One subsystem of Acinetobacter_pittii_TG6411_SEED_model (opencobra/COBRA.papers), a genome-scale metabolic model of Acinetobacter pittii TG6411: 25 reactions and 22 genes.
The model file names no subsystems; reactions are grouped by the subsystem or pathway that their identifiers have in BiGG, VMH, KEGG or MetaCyc, so a group may be only a fragment of its pathway.

1. Uroporphyrinogen I carboxy-lyase, EC 4.1.1.37
   4 H+ + UroporphyrinogenI <-> 4 CO2 + CoproporphyrinogenI  (cytosol_0)
   Genes: B801_RS0101885

2. 5 aminolevulinate hydro lyase adding 5 aminolevulinate and cyclizing porphobilinogen forming, EC 4.2.1.24
   2 5-Aminolevulinate -> 2 H2O + H+ + Porphobilinogen  (cytosol_0)
   Genes: B801_RS0104420

3. porphobilinogen 4 2 carboxyethyl 3 carboxymethylpyrrol 2 ylmethyltransferase hydrolysing, EC 2.5.1.61, 4.3.1.8
   H2O + 4 Porphobilinogen -> 4 NH3 + Hydroxymethylbilane  (cytosol_0)
   Genes: B801_RS0115415

4. Hydroxymethylbilane hydro-lyase(cyclizing), EC 4.2.1.75
   Hydroxymethylbilane <-> H2O + UroporphyrinogenIII  (cytosol_0)
   Genes: B801_RS0115420

5. Uroporphyrinogen-III carboxy-lyase, EC 4.1.1.37
   4 H+ + UroporphyrinogenIII <-> 4 CO2 + CoproporphyrinogenIII  (cytosol_0)
   Genes: B801_RS0101885

6. Coproporphyrinogen:oxygen oxidoreductase(decarboxylating), EC 1.3.3.3
   O2 + 2 H+ + CoproporphyrinogenIII <-> 2 H2O + 2 CO2 + ProtoporphyrinogenIX  (cytosol_0)
   Genes: B801_RS0118330

7. Protoporphyrinogen-IX:oxygen oxidoreductase, EC 1.3.3.4
   3 O2 + 2 ProtoporphyrinogenIX -> 2 Protoporphyrin + 6 H2O  (cytosol_0)
   Genes: unknown gene

8. protoheme ferro lyase protoporphyrin forming, EC 4.99.1.1
   Protoporphyrin + Fe2+ <-> Heme + 2 H+  (cytosol_0)
   Genes: B801_RS0103130

9. protoheme IX farnesyltransferase, EC 2.5.1.-
   H2O + Heme + Farnesyldiphosphate <-> PPi + H+ + hemeO  (cytosol_0)
   Genes: B801_RS0100885

10. (S)-4-Amino-5-oxopentanoate 4,5-aminomutase, EC 5.4.3.8
   5-Aminolevulinate <-> L-Glutamate1-semialdehyde  (cytosol_0)
   Genes: B801_RS0107670

11. L glutamate semialdehyde NADP plus oxidoreductaseL glutamyl tRNAGlu forming, EC 1.2.1.70
   NADPH + H+ + L-Glutamyl-tRNA-Glu <-> NADP + L-Glutamate1-semialdehyde + tRNA-Glu  (cytosol_0)
   Genes: WP_017399804.1 or B801_RS0112350

12. L-Glutamate:tRNA(Glu) ligase (AMP-forming), EC 6.1.1.17, 6.1.1.24
   ATP + L-Glutamate + tRNA-Glu -> PPi + AMP + H+ + L-Glutamyl-tRNA-Glu  (cytosol_0)
   Genes: B801_RS0118830

13. cobalt precorrin 5A acylhydrolase, EC 3.7.1.12
   H2O + Cobalt-precorrin 5 <-> Acetaldehyde + Cobalt-precorrin 5B  (cytosol_0)
   Genes: B801_RS0105185 or WP_017398963.1

14. magnesium protoporphyrin IX 13 monomethyl ester NADPH oxygen oxidoreductase hydroxylating, EC 1.14.13.81
   NADPH + O2 + H+ + Mg-Protoporphyrin IX 13-monomethyl ester <-> H2O + NADP + 13(1)-Hydroxy-Mg-protoporphyrin IX 13-monomethyl ester  (cytosol_0)
   Genes: WP_017400383.1 or WP_017399508.1

15. magnesium protoporphyrin IX 13 monomethyl ester NADPH oxygen oxidoreductase hydroxylating, EC 1.14.13.81
   NADPH + O2 + H+ + 13(1)-Hydroxy-Mg-protoporphyrin IX 13-monomethyl ester <-> 2 H2O + NADP + 13(1)-Oxo-Mg-protoporphyrin IX 13-monomethyl ester  (cytosol_0)
   Genes: WP_017399508.1 or WP_017400383.1

16. magnesium protoporphyrin IX 13 monomethyl ester NADPH oxygen oxidoreductase hydroxylating, EC 1.14.13.81
   NADPH + O2 + 13(1)-Oxo-Mg-protoporphyrin IX 13-monomethyl ester <-> 2 H2O + NADP + Divinylprotochlorophyllide  (cytosol_0)
   Genes: WP_017400383.1 or WP_017399508.1

17. Nicotinate nucleotide dimethylbenzimidazole phospho D ribosyltransferase, EC 2.4.2.21
   Nicotinate ribonucleotide + Dimethylbenzimidazole <-> H+ + Niacin + alpha-Ribazole 5'-phosphate  (cytosol_0)
   Genes: B801_RS0109910 or WP_017399534.1

18. alpha-ribazole 5-phosphate phosphatase, EC 3.1.3.73
   H2O + alpha-Ribazole 5'-phosphate -> Phosphate + alpha-Ribazole  (cytosol_0)
   Genes: B801_RS0109915

19. Adenosylcobalamin 5'-phosphate synthase, EC 2.7.8.26
   alpha-Ribazole + Adenosylcobinamide-GDP <-> H+ + GMP + Calomide  (cytosol_0)
   Genes: B801_RS0109925

20. S-Adenosyl-L-methionine:uroporphyrin-III C-methyltransferase, EC 4.99.1.4
   2 H+ + Siroheme <-> Sirohydrochlorin + Fe2+  (cytosol_0)
   Genes: WP_017400194.1 or B801_RS0115680

21. S-Adenosyl-L-methionine:uroporphyrin-III C-methyltransferase, EC 1.3.1.76
   Precorrin 2 + NAD -> 2 H+ + NADH + Sirohydrochlorin  (cytosol_0)
   Genes: unknown gene

22. ATP:cobinamide Cobeta-adenosyltransferase, EC 2.5.1.17
   Cobinamide + H+ + ATP -> Triphosphate + Adenosyl cobinamide  (cytosol_0)
   Genes: unknown gene

23. Adenosyl cobinamide kinase, EC 2.7.1.156
   ATP + Adenosyl cobinamide <-> ADP + H+ + Adenosyl cobinamide phosphate  (cytosol_0)
   Genes: B801_RS0109905

24. Adenosyl cobinamide phosphate guanyltransferase, EC 2.7.7.62
   GTP + Adenosyl cobinamide phosphate <-> PPi + H+ + Adenosylcobinamide-GDP  (cytosol_0)
   Genes: B801_RS0109905

25. rxn04413, EC 2.7.1.156
   GTP + Adenosyl cobinamide <-> GDP + H+ + Adenosyl cobinamide phosphate  (cytosol_0)
   Genes: B801_RS0109905

Genes: B801_RS0101885, B801_RS0115415, B801_RS0115420, B801_RS0118830, B801_RS0104420, B801_RS0109905, B801_RS0107670, WP_017400383.1, WP_017399508.1, B801_RS0100885, B801_RS0105185, WP_017398963.1, B801_RS0109915, B801_RS0118330, B801_RS0109925, B801_RS0109910, WP_017399534.1, WP_017400194.1, B801_RS0115680, WP_017399804.1, B801_RS0112350, B801_RS0103130

Subsystem: Porphyrin and chlorophyll metabolism